iEcun (maureencarey/paradigm): Glycolysis / Gluconeogenesis;Carbon fixation
Organism: an organism or community that the file does not name
3 reactions and 1 gene.
The model file names no subsystems; reactions are grouped by the subsystem or pathway that their identifiers have in BiGG, VMH, KEGG or MetaCyc, so a group may be only a fragment of its pathway.

- 3-Phospho-D-glyceroyl phosphate + ADP -> 3-Phospho-D-glycerate + ATP in the cytoplasm. Phosphoglycerate kinase, mitochondrial (EC 2.7.2.3), encoded by AEWR_050260. Rhea 14804, 14802; KEGG R01512; MetaNetX MNXR102538.
- 3-Phospho-D-glyceroyl phosphate + ADP -> 3-Phospho-D-glycerate + ATP in the cytoplasm. Phosphoglycerate kinase, chloroplast (EC 2.7.2.3), no gene assigned. Rhea 14804, 14802; KEGG R01512; MetaNetX MNXR102538.
- 3-Phospho-D-glyceroyl phosphate + ADP -> 3-Phospho-D-glycerate + ATP in the cytoplasm. Phosphoglycerate kinase, flagellar (EC 2.7.2.3), encoded by AEWR_050260. Rhea 14804, 14802; KEGG R01512; MetaNetX MNXR102538.